One subsystem of Path2Models BMID000000142667, a genome-scale metabolic model of Belliella baltica (strain DSM 15883 / CIP 108006 / LMG 21964 / BA134): 44 reactions and 16 genes.
The model assigns no subsystems; reactions are grouped by the KEGG pathway of their KEGG reaction, so a group may be only a fragment of its pathway. Arrows are two-way because the pipeline did not curate directions.

- Oleoyl-[acyl-carrier protein] + 2 H2O + an oxidized electron acceptor <=> Octadecanoyl-[acyl-carrier protein] + AH2 + dioxygen in the intracellular. Acyl-[acyl-carrier-protein],hydrogen-donor:oxygen oxidoreductase (EC 1.14.19.2), encoded by Belba_0704 or Belba_3064. KEGG R03370.
- H(+) + NADH(2-) + (2E)-Octadecenoyl-[acp] <=> Octadecanoyl-[acyl-carrier protein] + NAD(+) in the intracellular. R07765 (EC 1.3.1.93), encoded by Belba_0404. KEGG R07765.
- H(+) + NADH(2-) + trans-Hexadec-2-enoyl-[acp] <=> NAD(+) + palmitoyl-[acyl-carrier protein] in the intracellular. Hexadecanoyl-[acyl-carrier protein]:malonyl-CoA C-acyltransferase(decarboxylating, oxoacyl- and enoyl-reducing) (EC 1.3.1.9, 2.3.1.86), encoded by Belba_0404. KEGG R04969.
- CO(2) + 3-Oxostearoyl-[acp] + holo-[acyl-carrier protein] <=> carboxyacetyl-[acyl-carrier protein] + palmitoyl-[acyl-carrier protein] in the intracellular. R07762 (EC 2.3.1.179, 2.3.1.199, 2.3.1.41), encoded by Belba_3385. KEGG R07762.
- 2 H2O + an oxidized electron acceptor + Hexadecenoyl-[acyl-carrier protein] <=> AH2 + dioxygen + palmitoyl-[acyl-carrier protein] in the intracellular. R08161 (EC 1.14.19.2), encoded by Belba_0704. KEGG R08161.
- H(+) + trans-Hexadec-2-enoyl-[acp] + NADPH <=> NADP(+) + palmitoyl-[acyl-carrier protein] in the intracellular. Hexadecanoyl-[acyl-carrier protein:malonyl-CoA C-acyltransferase(decarboxylating, oxoacyl- and enoyl-reducing and thioester-hydrolysing) (EC 1.3.1.10, 2.3.1.85), encoded by Belba_0404. KEGG R04970.
- H(+) + 3-Oxostearoyl-[acp] + NADPH <=> 3-Hydroxyoctadecanoyl-[acp] + NADP(+) in the intracellular. R07763 (EC 1.1.1.100), encoded by Belba_1841. KEGG R07763.
- H(+) + 3-oxopalmitoyl-[acyl-carrier protein] + NADPH <=> (3R)-3-Hydroxypalmitoyl-[acyl-carrier protein] + NADP(+) in the intracellular. (3R)-3-Hydroxypalmitoyl-[acyl-carrier-protein]:NADP+ oxidoreductase (EC 1.1.1.100, 2.3.1.85, 2.3.1.86), encoded by Belba_1841. KEGG R04543.
- H2O + trans-Hexadec-2-enoyl-[acp] <=> (3R)-3-Hydroxypalmitoyl-[acyl-carrier protein] in the intracellular. (3R)-3-Hydroxypalmitoyl-[acyl-carrier-protein] hydro-lyase (EC 2.3.1.85, 2.3.1.86, 4.2.1.59, 4.2.1.61), encoded by Belba_3718. KEGG R04544.
- H(+) + 3-Oxotetradecanoyl-[acp] + NADPH <=> (3R)-3-Hydroxytetradecanoyl-[acyl-carrier protein] + NADP(+) in the intracellular. (3R)-3-Hydroxytetradecanoyl-[acyl-carrier-protein]:NADP+ oxidoreductase (EC 1.1.1.100, 2.3.1.85, 2.3.1.86), encoded by Belba_1841. KEGG R04566.
- H2O + trans-Tetradec-2-enoyl-[acp] <=> (3R)-3-Hydroxytetradecanoyl-[acyl-carrier protein] in the intracellular. (3R)-3-Hydroxypalmitoyl-[acyl-carrier-protein] hydro-lyase (EC 2.3.1.85, 2.3.1.86, 4.2.1.59, 4.2.1.61), encoded by Belba_3718. KEGG R04568.
- H(+) + 3-Oxododecanoyl-[acp] + NADPH <=> (R)-3-Hydroxydodecanoyl-[acp] + NADP(+) in the intracellular. (3R)-3-Hydroxydodecanoyl-[acyl-carrier-protein]:NADP+ oxidoreductase (EC 1.1.1.100, 2.3.1.85, 2.3.1.86), encoded by Belba_1841. KEGG R04964.
- H2O + trans-Dodec-2-enoyl-[acp] <=> (R)-3-Hydroxydodecanoyl-[acp] in the intracellular. (3R)-3-Hydroxybutanoyl-[acyl-carrier-protein] hydro-lyase (EC 2.3.1.85, 2.3.1.86, 4.2.1.58, 4.2.1.59, 4.2.1.60, 4.2.1.61), encoded by Belba_3718. KEGG R04965.
- H(+) + 3-Oxodecanoyl-[acp] + NADPH <=> (3R)-3-Hydroxydecanoyl-[acyl-carrier protein] + NADP(+) in the intracellular. (3R)-3-Hydroxydecanoyl-[acyl-carrier-protein]:NADP+ oxidoreductase (EC 1.1.1.100, 2.3.1.85, 2.3.1.86), encoded by Belba_1841. KEGG R04534.
- H2O + trans-Dec-2-enoyl-[acp] <=> (3R)-3-Hydroxydecanoyl-[acyl-carrier protein] in the intracellular. (3R)-3-Hydroxybutanoyl-[acyl-carrier-protein] hydro-lyase (EC 2.3.1.85, 2.3.1.86, 4.2.1.58, 4.2.1.59, 4.2.1.60, 4.2.1.61), encoded by Belba_3718. KEGG R04535.
- H(+) + 3-Oxooctanoyl-[acp] + NADPH <=> (3R)-3-Hydroxyoctanoyl-[acyl-carrier protein] + NADP(+) in the intracellular. (3R)-3-Hydroxyoctanoyl-[acyl-carrier-protein]:NADP+ oxidoreductase (EC 1.1.1.100, 2.3.1.85, 2.3.1.86), encoded by Belba_1841. KEGG R04536.
- H2O + trans-Oct-2-enoyl-[acp] <=> (3R)-3-Hydroxyoctanoyl-[acyl-carrier protein] in the intracellular. (3R)-3-Hydroxybutanoyl-[acyl-carrier-protein] hydro-lyase (EC 2.3.1.85, 2.3.1.86, 4.2.1.58, 4.2.1.59, 4.2.1.61), encoded by Belba_3718. KEGG R04537.
- H(+) + 3-Oxohexanoyl-[acp] + NADPH <=> (R)-3-Hydroxyhexanoyl-[acp] + NADP(+) in the intracellular. (3R)-3-Hydroxyhexanoyl-[acyl-carrier-protein]:NADP+ oxidoreductase (EC 1.1.1.100, 2.3.1.85, 2.3.1.86), encoded by Belba_1841. KEGG R04953.
- H2O + trans-Hex-2-enoyl-[acp] <=> (R)-3-Hydroxyhexanoyl-[acp] in the intracellular. (3R)-3-Hydroxybutanoyl-[acyl-carrier-protein] hydro-lyase (EC 2.3.1.85, 2.3.1.86, 4.2.1.58, 4.2.1.59), encoded by Belba_3718. KEGG R04954.
- H(+) + acetoacetyl-[acyl-carrier protein] + NADPH <=> NADP(+) + (3R)-3-Hydroxybutanoyl-[acyl-carrier protein] in the intracellular. (3R)-3-Hydroxybutanoyl-[acyl-carrier protein]:NADP+ oxidoreductase (EC 1.1.1.100, 2.3.1.85, 2.3.1.86), encoded by Belba_1841. KEGG R04533.
- H2O + But-2-enoyl-[acyl-carrier protein] <=> (3R)-3-Hydroxybutanoyl-[acyl-carrier protein] in the intracellular. (3R)-3-Hydroxybutanoyl-[acyl-carrier-protein] hydro-lyase (EC 4.2.1.58, 4.2.1.59), encoded by Belba_3718. KEGG R04428.
- H(+) + trans-Tetradec-2-enoyl-[acp] + NADPH <=> NADP(+) + myristoyl-[acyl-carrier protein] in the intracellular. Tetradecanoyl-[acyl-carrier protein]:malonyl-CoA C-acyltransferase(decarboxylating, oxoacyl- and enoyl-reducing and thioester-hydrolysing) (EC 1.3.1.10, 2.3.1.85), encoded by Belba_0404. KEGG R04967.
- CO(2) + 3-oxopalmitoyl-[acyl-carrier protein] + holo-[acyl-carrier protein] <=> carboxyacetyl-[acyl-carrier protein] + myristoyl-[acyl-carrier protein] in the intracellular. Tetradecanoyl-[acyl-carrier protein]:malonyl-[acyl-carrier-protein] C-acyltransferase (decarboxylating) (EC 2.3.1.179, 2.3.1.180, 2.3.1.41, 2.3.1.85, 2.3.1.86), encoded by Belba_3385. KEGG R04968.
- acetyl-[acyl-carrier protein] + carboxyacetyl-[acyl-carrier protein] <=> acetoacetyl-[acyl-carrier protein] + CO(2) + holo-[acyl-carrier protein] in the intracellular. Acyl-[acyl-carrier-protein]:malonyl-[acyl-carrier-protein] C-acyltransferase (decarboxylating) (EC 2.3.1.179, 2.3.1.180, 2.3.1.41, 2.3.1.85, 2.3.1.86), encoded by Belba_2262 or Belba_2433 or Belba_2714 or Belba_3385. KEGG R04355.
- CoA + acetyl-[acyl-carrier protein] <=> acetyl-CoA(4-) + holo-[acyl-carrier protein] in the intracellular. acetyl-CoA:[acyl-carrier-protein] S-acetyltransferase (EC 2.3.1.179, 2.3.1.180, 2.3.1.38, 2.3.1.41, 2.3.1.85, 2.3.1.86), encoded by Belba_2262 or Belba_2433 or Belba_2714. KEGG R01624.
- CO(2) + 3-Oxotetradecanoyl-[acp] + holo-[acyl-carrier protein] <=> carboxyacetyl-[acyl-carrier protein] + a dodecanoyl-[acp] in the intracellular. dodecanoyl-[acyl-carrier-protein]:malonyl-[acyl-carrier-protein] C-acyltransferase (decarboxylating) (EC 2.3.1.179, 2.3.1.180, 2.3.1.41, 2.3.1.85, 2.3.1.86), encoded by Belba_3385. KEGG R04726.
- H(+) + NADH(2-) + trans-Dodec-2-enoyl-[acp] <=> a dodecanoyl-[acp] + NAD(+) in the intracellular. Dodecanoyl-[acyl-carrier protein]:malonyl-CoA C-acyltransferase(decarboxylating, oxoacyl- and enoyl-reducing) (EC 1.3.1.9, 2.3.1.86), encoded by Belba_0404. KEGG R04724.
- H(+) + trans-Dodec-2-enoyl-[acp] + NADPH <=> NADP(+) + a dodecanoyl-[acp] in the intracellular. Dodecanoyl-[acyl-carrier protein]: malonyl-CoA C-acyltransferase(decarboxylating, oxoacyl- and enoyl-reducing and thioester-hydrolysing) (EC 1.3.1.10, 2.3.1.85), encoded by Belba_0404. KEGG R04725.
- H(+) + trans-Dec-2-enoyl-[acp] + NADPH <=> decanoyl-[acyl-carrier protein] + NADP(+) in the intracellular. Decanoyl-[acyl-carrier protein]:malonyl-CoA C-acyltransferase(decarboxylating, oxoacyl- and enoyl-reducing and thioester-hydrolysing) (EC 1.3.1.10, 2.3.1.85), encoded by Belba_0404. KEGG R04962.
- CO(2) + 3-Oxododecanoyl-[acp] + holo-[acyl-carrier protein] <=> decanoyl-[acyl-carrier protein] + carboxyacetyl-[acyl-carrier protein] in the intracellular. Decanoyl-[acyl-carrier protein]:malonyl-[acyl-carrier-protein] C-acyltransferase (decarboxylating) (EC 2.3.1.179, 2.3.1.180, 2.3.1.41, 2.3.1.85, 2.3.1.86), encoded by Belba_3385. KEGG R04963.
- H(+) + NADH(2-) + trans-Dec-2-enoyl-[acp] <=> decanoyl-[acyl-carrier protein] + NAD(+) in the intracellular. Decanoyl-[acyl-carrier protein]:malonyl-CoA C-acyltransferase(decarboxylating, oxoacyl- and enoyl-reducing) (EC 1.3.1.9, 2.3.1.86), encoded by Belba_0404. KEGG R04961.
- H(+) + NADH(2-) + trans-Tetradec-2-enoyl-[acp] <=> myristoyl-[acyl-carrier protein] + NAD(+) in the intracellular. Tetradecanoyl-[acyl-carrier protein]:malonyl-CoA C-acyltransferase(decarboxylating, oxoacyl- and enoyl-reducing) (EC 1.3.1.9, 2.3.1.86), encoded by Belba_0404. KEGG R04966.
- H(+) + NADH(2-) + trans-Oct-2-enoyl-[acp] <=> NAD(+) + octanoyl-[acyl-carrier protein] in the intracellular. Octanoyl-[acyl-carrier protein]:malonyl-CoA C-acyltransferase(decarboxylating, oxoacyl- and enoyl-reducing) (EC 1.3.1.9, 2.3.1.86), encoded by Belba_0404. KEGG R04958.
- H(+) + NADH(2-) + trans-Hex-2-enoyl-[acp] <=> Hexanoyl-[acp] + NAD(+) in the intracellular. Hexanoyl-[acyl-carrier protein]:malonyl-CoA C-acyltransferase(decarboxylating, oxoacyl- and enoyl-reducing) (EC 1.3.1.9, 2.3.1.86), encoded by Belba_0404. KEGG R04955.
- CO(2) + 3-Oxooctanoyl-[acp] + holo-[acyl-carrier protein] <=> carboxyacetyl-[acyl-carrier protein] + Hexanoyl-[acp] in the intracellular. hexanoyl-[acyl-carrier protein]:malonyl-[acyl-carrier-protein] C-acyltransferase (decarboxylating) (EC 2.3.1.179, 2.3.1.180, 2.3.1.41, 2.3.1.85, 2.3.1.86), encoded by Belba_3385. KEGG R04957.
- H(+) + trans-Hex-2-enoyl-[acp] + NADPH <=> Hexanoyl-[acp] + NADP(+) in the intracellular. Hexanoyl-[acyl-carrier protein]:oxoacyl- and enoyl-reducing and thioester-hydrolysing) (EC 1.3.1.10, 2.3.1.85), encoded by Belba_0404. KEGG R04956.
- H(+) + trans-Oct-2-enoyl-[acp] + NADPH <=> NADP(+) + octanoyl-[acyl-carrier protein] in the intracellular. Octanoyl-[acyl-carrier protein]:malonyl-CoA C-acyltransferase(decarboxylating, oxoacyl- and enoyl-reducing and thioester-hydrolysing) (EC 1.3.1.10, 2.3.1.85), encoded by Belba_0404. KEGG R04959.
- H(+) + But-2-enoyl-[acyl-carrier protein] + NADPH <=> Butyryl-[acp] + NADP(+) in the intracellular. Butyryl-[acyl-carrier protein]:malonyl-CoA C-acyltransferase(decarboxylating, oxoacyl- and enoyl-reducing and thioester-hydrolysing) (EC 1.3.1.10), encoded by Belba_0404. KEGG R04430.
- CO(2) + 3-Oxohexanoyl-[acp] + holo-[acyl-carrier protein] <=> carboxyacetyl-[acyl-carrier protein] + Butyryl-[acp] in the intracellular. butyryl-[acyl-carrier protein]:malonyl-[acyl-carrier-protein] C-acyltransferase (decarboxylating) (EC 2.3.1.179, 2.3.1.180, 2.3.1.41, 2.3.1.85, 2.3.1.86), encoded by Belba_3385. KEGG R04952.
- H(+) + NADH(2-) + But-2-enoyl-[acyl-carrier protein] <=> Butyryl-[acp] + NAD(+) in the intracellular. Butyryl-[acyl-carrier protein]:malonyl-CoA C-acyltransferase(decarboxylating, oxoacyl- and enoyl-reducing) (EC 1.3.1.9, 2.3.1.86), encoded by Belba_0404. KEGG R04429.
- CO(2) + 3-Oxodecanoyl-[acp] + holo-[acyl-carrier protein] <=> carboxyacetyl-[acyl-carrier protein] + octanoyl-[acyl-carrier protein] in the intracellular. Octanoyl-[acyl-carrier protein]:malonyl-[acyl-carrier-protein] C-acyltransferase (decarboxylating) (EC 2.3.1.179, 2.3.1.180, 2.3.1.41, 2.3.1.85, 2.3.1.86), encoded by Belba_3385. KEGG R04960.
- CoA + carboxyacetyl-[acyl-carrier protein] <=> malonyl-CoA(5-) + holo-[acyl-carrier protein] in the intracellular. Malonyl-CoA:[acyl-carrier-protein] S-malonyltransferase (EC 2.3.1.0, 2.3.1.39, 2.3.1.85, 2.3.1.86), encoded by Belba_1884. KEGG R01626.
- H(+) + malonyl-CoA(5-) + ADP + phosphate <=> acetyl-CoA(4-) + ATP + bicarbonate in the intracellular. Acetyl-CoA:carbon-dioxide ligase (ADP-forming) (EC 6.4.1.2), encoded by Belba_0557 or Belba_2430 or Belba_2431 or Belba_3321. KEGG R00742.
- diphosphate(3-) + AMP + palmitoyl-CoA <=> palmitate + CoA + ATP in the intracellular. Palmitate:CoA ligase (AMP-forming) (EC 6.2.1.12, 6.2.1.3), encoded by Belba_1011 or Belba_3051. KEGG R01280.

Genes: Belba_0704, Belba_3064, Belba_0404, Belba_3385, Belba_1841, Belba_2262, Belba_2433, Belba_2714, Belba_3718, Belba_1884, Belba_1011, Belba_3051, Belba_0557, Belba_2430, Belba_2431, Belba_3321

Subsystem: Fatty acid biosynthesis